Terpenoid backbone biosynthesis in Gardnerella vaginalis
Subsystem of 2702.165 (emmamglass/Gardnerella_Pangenome), a genome-scale metabolic model of Gardnerella vaginalis. It holds 10 reactions and 7 genes.
The model file names no subsystems; reactions are grouped by the subsystem or pathway that their identifiers have in BiGG, VMH, KEGG or MetaCyc, so a group may be only a fragment of its pathway.
Gene identifiers with a prefix, such as gvg:HMPREF0421_21152, appear to be sequence matches in KEGG and can belong to other species.

1. Atp:(R)-5-Diphosphomevalonate Carboxy-Lyase (Adding Atp; Isopentenyl-Diphosphate-Forming) (rxn00829_c), EC 4.1.1.33
   5-diphosphomevalonate + ATP => Isopentenyldiphosphate + ADP + Phosphate + CO2  (cytosol)
   Genes: gvg:HMPREF0421_21152

2. (2E,6E)-farnesyl diphosphate synthase (rxn38104_c), EC 2.5.1.10
   Isopentenyldiphosphate + Geranyldiphosphate => Farnesyldiphosphate + PPi + H+  (cytosol)
   Genes: gvh:HMPREF9231_0947

3. Trans,Trans-Farnesyl-Diphosphate:Isopentenyl-Diphosphate Farnesyltranstransferase (rxn38099_c), EC 2.5.1.29
   Isopentenyldiphosphate + Farnesyldiphosphate => Geranylgeranyl diphosphate + PPi + H+  (cytosol)
   Genes: gvh:HMPREF9231_0947

4. (2E,6E)-farnesyl diphosphate synthetase (rxn38135_c), EC 2.5.1.1
   DMAPP + Isopentenyldiphosphate => PPi + H+ + Geranyldiphosphate  (cytosol)
   Genes: gvh:HMPREF9231_0947

5. Isopentenylpyrophosphate Isomerase (rxn19936_c), EC 5.3.3.2
   Isopentenyldiphosphate <=> DMAPP  (cytosol)
   Genes: gvg:HMPREF0421_21151

6. Di-Trans,Poly-Cis-Decaprenyl-Diphosphate:Isopentenyl-Diphosphate (rxn32376_c), EC 2.5.1.31
   trans,trans,cis-Geranylgeranyl diphosphate + 7 Isopentenyldiphosphate => 7 PPi + 7 H+ + Bactoprenyl diphosphate  (cytosol)
   Genes: gvg:HMPREF0421_20508

7. CAAX protease (rxn16686_c), EC 3.4.22.-, 3.4.24.84
   S-Farnesyl protein + H2O <=> Peptide + Protein C-terminal S-farnesyl-L-cysteine  (cytosol)
   Genes: stri:C7M71_006460

8. Hydroxymethylglutaryl-Coa Reductase (rxn37685_c), EC 1.1.1.88
   Mevalonic acid + 2 NAD + CoA <=> HMG-CoA + 2 NADH + 2 H+  (cytosol)
   Genes: gvh:HMPREF9231_0431

9. (E)-4-hydroxy-3-methylbut-2-en-1-yl diphosphate reductase (rxn26481_c), EC 1.17.1.2
   1-Hydroxy-2-methyl-2-butenyl 4-diphosphate + NADH + H+ => H2O + NAD + DMAPP  (cytosol)
   Genes: tfr:BR63_04245

10. (E)-4-hydroxy-3-methylbut-2-en-1-yl diphosphate reductase (rxn19956_c), EC 1.17.1.2
   NADPH + H+ + 1-Hydroxy-2-methyl-2-butenyl 4-diphosphate => H2O + NADP + Isopentenyldiphosphate  (cytosol)
   Genes: tfr:BR63_04245